One subsystem of Negativibacillus_faecipullorum_corn_gapFilled_adapted (ParkinsonLab/Chicken_microbiome), a genome-scale metabolic model of an organism or community that the file does not name: 3 reactions and 4 genes.

- NAD + Glycerol <-> H+ + NADH + D-Glyceraldehyde in the cytosol. Glycerol:NAD+ oxidoreductase (EC 1.1.1.21, 1.1.1.139), encoded by k141_1216_320_1366 or k141_653_1017_2189 or k141_801_1166_1948.
- H+ + NADH + Propanal <-> NAD + Optal in the cytosol. Propane-1,3-diol:NAD+ 1-oxidoreductase (EC 1.1.1.202), encoded by k141_1216_320_1366 or k141_653_1017_2189.
- H+ + ATP + Isobutyrate <-> ADP + 2-Methylpropionyl phosphate in the cytosol. ATP:branched-chain-fatty-acid 1-phosphotransferase (EC 2.7.2.7, 2.7.2.1, 2.7.2.15, 2.7.2.14), encoded by k141_255_1262_69.

Genes: k141_1216_320_1366, k141_653_1017_2189, k141_801_1166_1948, k141_255_1262_69

Subsystem: (S)-propane-1,2-diol degradation